2702.517 (emmamglass/bacterialvaginosis_interactions): Peptidoglycan biosynthesis
Organism: Gardnerella vaginalis
8 reactions and 6 genes.
The model file names no subsystems; reactions are grouped by the subsystem or pathway that their identifiers have in BiGG, VMH, KEGG or MetaCyc, so a group may be only a fragment of its pathway.
Gene identifiers with a prefix, such as slac:SKTS_14590, appear to be sequence matches in KEGG and can belong to other species.

1. Udp-N-Acetylmuramoyl-L-Alanyl-D-Glutamyl-L-Lysine:Alanyl-D-Alanine Ligase (Adp-Forming) (rxn03140_c), EC 6.3.2.10
   UDP-N-acetylmuramoyl-L-alanyl-D-glutamyl-L-lysine + ATP + Ala-Ala <=> UDP-N-acetylmuramoyl-L-alanyl-D-glutamyl-L-lysyl-D-alanyl-D-alanine + ADP + Phosphate + H+  (cytosol)
   Genes: slac:SKTS_14590 or gva:HMPREF0424_1105

2. Undecaprenyl-diphosphate phosphohydrolase (rxn03901_c), EC 3.6.1.27
   Bactoprenyl diphosphate + H2O => Phosphate + 2 H+ + Undecaprenylphosphate  (cytosol)
   Genes: slu:KE3_1649

3. Udpmurac(Oyl-L-Ala-D-Gamma-Glu-L-Lys-D-Ala-D-Ala):Undecaprenyl-Phosphate Phospho-N-Acetylmuramoyl-Pentapeptide-Transferase (rxn03903_c), EC 2.7.8.13
   UDPMurAc(oyl-L-Ala-D-gamma-Glu-L-Lys-D-Ala-D-Ala) + Undecaprenylphosphate <=> MurAc(oyl-L-Ala-D-gamma-Glu-L-Lys-D-Ala-D-Ala)-diphospho- undecaprenol + UMP  (cytosol)
   Genes: gva:HMPREF0424_1104

4. Udp-N-Acetylmuramoyl-L-Alanyl-Gamma-D-Glutamyl-Meso-2,6-Diaminopimeloyl-D-Alanyl-D-Alanine:Undecaprenyl-Phosphate Phospho-N-Acetylmuramoyl-Pentapeptide-Transferase (rxn03904_c), EC 2.7.8.13
   Undecaprenylphosphate + UDP-N-acetylmuramoyl-L-alanyl-D-glutamyl-6-carboxy-L-lysyl-D-alanyl- D-alanine <=> UMP + Undecaprenyl-diphospho-N-acetylmuramoyl-L-alanyl-D-glutamyl-meso-2-6-diaminopimeloyl-D-alanyl-D-alanine  (cytosol)
   Genes: gva:HMPREF0424_1104

5. Udp-N-Acetyl-D-Glucosamine:Undecaprenyl-Diphospho-N-Acetylmuramoyl-L-Alanyl-Gamma-D-Glutamyl-Meso-2,6-Diaminopimeloyl-D-Alanyl-D-Alanine 4-Beta-N-Acetylglucosaminlytransferase (rxn03408_c), EC 2.4.1.227
   Undecaprenyl-diphospho-N-acetylmuramoyl-L-alanyl-D-glutamyl-meso-2-6-diaminopimeloyl-D-alanyl-D-alanine + UDP-N-acetylglucosamine <=> Undecaprenyl-diphospho-N-acetylmuramoyl--N-acetylglucosamine-L-ala-D-glu-meso-2-6-diaminopimeloyl-D-ala-D-ala + UDP  (cytosol)
   Genes: lxy:O159_16300 or gva:HMPREF0424_1101

6. Udp-N-Acetyl-D-Glucosamine:N-Acetyl-Alpha-D-Muramyl(Oyl-L-Ala-Gamma-D-Glu-L-Lys-D-Ala-D-Ala)-Diphosphoundecaprenol 4-Beta-N-Acetylglucosaminlytransferase (rxn03933_c), EC 2.4.1.227
   MurAc(oyl-L-Ala-D-gamma-Glu-L-Lys-D-Ala-D-Ala)-diphospho- undecaprenol + UDP-N-acetylglucosamine <=> Undecaprenyl-diphospho-N-acetylmuramoyl-(N-acetylglucosamine)-L-alanyl-gamma-D-glutamyl-L-lysyl-D-alanyl-D-alanine + UDP  (cytosol)
   Genes: lxy:O159_16300 or gva:HMPREF0424_1101

7. UDP-N-acetylmuramoyl-L-alanyl-D-glutamate:L-lysine ligase (rxn02010_c), EC 6.3.2.7
   ATP + L-Lysine + UDP-N-acetylmuramoyl-L-alanyl-D-glutamate => UDP-N-acetylmuramoyl-L-alanyl-gamma-D-glutamyl-L-lysine + ADP + Phosphate + H+  (cytosol)

8. UDP-N-acetylmuramoyl-L-alanyl-D-glutamyl-L-lysine:alanyl-D-alanine (rxn03141_c), EC 6.3.2.10
   ATP + Ala-Ala + UDP-N-acetylmuramoyl-L-alanyl-gamma-D-glutamyl-L-lysine => UDPMurAc(oyl-L-Ala-D-gamma-Glu-L-Lys-D-Ala-D-Ala) + ADP + Phosphate + H+  (cytosol)

Genes: slac:SKTS_14590, gva:HMPREF0424_1105, lxy:O159_16300, gva:HMPREF0424_1101, gva:HMPREF0424_1104, slu:KE3_1649